One subsystem of Path2Models BMID000000142749, a genome-scale metabolic model of Aciduliprofundum sp. (strain MAR08-339): 1 reaction and 7 genes.
The model assigns no subsystems; reactions are grouped by the KEGG pathway of their KEGG reaction, so a group may be only a fragment of its pathway. Arrows are two-way because the pipeline did not curate directions.

1. R08034, EC 1.12.7.2, 1.12.99.6, 1.2.7.1, 1.2.7.4, 1.2.99.2, 2.1.1.245
   2,4-Diamino-6-nitrotoluene ⇌ 2,4-Diamino-6-hydroxylaminotoluene  (intracellular)
   Genes: porB or porA or ACIM339_RS03705 or ACIM339_RS03710 or ACIM339_RS05175 or ACIM339_RS05180 or porA or ACIM339_RS05190

Genes: porB, porA, ACIM339_RS03705, ACIM339_RS03710, ACIM339_RS05175, ACIM339_RS05180, ACIM339_RS05190

Subsystem: Nitrotoluene degradation